# Glyoxylate and dicarboxylate metabolism - Wolbachia endosymbiont of Cruorifilaria tuberocauda
KEGG pathway wet00630
Organism: Wolbachia endosymbiont of Cruorifilaria tuberocauda (Prokaryotes > Bacteria > Alphaproteobacteria > Wolbachia)
The steps and any description are KEGG's general ones. This genome's genes are matched to them by orthology.
Class: Metabolism > Carbohydrate metabolism

[Reactions]
Propanoyl-CoA => (S)-Methylmalonyl-CoA. ATP + Propanoyl-CoA + HCO3- <=> ADP + Orthophosphate + (S)-Methylmalonyl-CoA (R01859, EC 6.4.1.3). Catalysed by propionyl-CoA carboxylase beta subunit: GOY13_01190.
2-Phosphoglycolate => Glycolate. 2-Phosphoglycolate + H2O <=> Glycolate + Orthophosphate (R01334, EC 3.1.3.18). Catalysed by phosphoglycolate phosphatase: GOY13_00170.
Glycine => L-Serine. 5,10-Methylenetetrahydrofolate + Glycine + H2O <=> Tetrahydrofolate + L-Serine (R00945, EC 2.1.2.1). Catalysed by glycine hydroxymethyltransferase: GOY13_00540.
Glycine => Ammonia. Glycine + Tetrahydrofolate + NAD+ <=> 5,10-Methylenetetrahydrofolate + Ammonia + CO2 + NADH + H+ (R01221, EC 1.4.1.27). Catalysed by dihydrolipoyl dehydrogenase: lpdA (GOY13_02410), lpdA (GOY13_03275).
(S)-Malate <=> Oxaloacetate. (S)-Malate + NAD+ <=> Oxaloacetate + NADH + H+ (R00342, EC 1.1.1.37). Catalysed by malate dehydrogenase: mdh (GOY13_02670).
L-Glutamate => L-Glutamine. ATP + L-Glutamate + Ammonia <=> ADP + Orthophosphate + L-Glutamine (R00253, EC 6.3.1.2). Catalysed by glutamine synthetase: GOY13_01615.
